TYR-DEG-4HPAC in Oribacterium sp. P6A1
Subsystem of Oribacterium_sp._P6A1_[OrispP6A1_FD]-draft (thh32/MiMiC2), a genome-scale metabolic model of Oribacterium sp. P6A1. It holds 4 reactions and 1 gene.

- H2O + O2 + Tyramine → NH3 + H2O2 + 4-Hydroxyphenylacetaldehyde in the cytosol. Tyramine:oxygen oxidoreductase(deaminating)(flavin-containing) (EC 1.4.3.21), encoded by scaffold00013_44990_46165.
- H2O + O2 + Aminoacetone → NH3 + H2O2 + 2-Oxopropanal in the cytosol. Aminoacetone:oxygen oxidoreductase(deaminating)(flavin-containing) (EC 1.4.3.21), encoded by scaffold00013_44990_46165.
- H2O + O2 + Phenethylamine → NH3 + H2O2 + alpha-Tolualdehyde in the cytosol. Phenethylamine:oxygen oxidoreductase (deaminating) (EC 1.4.3.21), encoded by scaffold00013_44990_46165.
- H2O + O2 + Dopamine → NH3 + H2O2 + Protocatechuatealdehyde in the cytosol. 4-(2-Aminoethyl)-1,2-benzenediol:oxygen oxidoreductase(deaminating)(flavin-containing) (EC 1.4.3.21), encoded by scaffold00013_44990_46165.